Methionine and cysteine metabolism in Streptococcus pneumoniae 4075 00
Subsystem of AGORA2 Streptococcus pneumoniae 4075 00, a genome-scale metabolic model of Streptococcus pneumoniae 4075 00, version 2.01. It holds 20 reactions and 21 genes.

1. Methyltransferase, EC 2.1.1.-
   5 Methyltetrahydropteroyltri L glutamate + S-Adenosyl-L-homocysteine + H+ <-> S-Adenosyl-L-methionine + Tetrahydropteroyltri L glutamate  (cytosol)
   Genes: CN28_RS09340

2. S-adenosylhomocysteine nucleosidase reversible, EC 3.2.2.9
   S-Adenosyl-L-homocysteine + H2O <-> Adenine + S-Ribosyl-L-homocysteine  (cytosol)
   Genes: CN28_RS06550 and CN28_RS06550

3. S-ribosylhomocysteine cleavage enzyme, EC 4.4.1.21
   S-Ribosyl-L-homocysteine -> 4,5-dihydroxy-2,3-pentanedione + L-homocysteine  (cytosol)
   Genes: CN28_RS04845

4. O-Acetyl-L-homoserine acetate-lyase, EC 2.5.1.49
   O-Acetyl-L-homoserine + Reduced thioredoxin + thiosulfate(2-) <-> Acetate + H+ + L-homocysteine + Sulfite + Oxidized thioredoxin  (cytosol)
   Genes: CN28_RS14165

5. cysteine synthase (Thiosulfate), EC 2.5.1.47
   O-Acetyl-L-serine + Reduced thioredoxin + thiosulfate(2-) <-> Acetate + L-cysteine + H+ + Sulfite + Oxidized thioredoxin  (cytosol)
   Genes: CN28_RS13410

6. Cysteine Desulfhydrase, EC 4.4.1.1
   L-cysteine + H2O -> Hydrogen sulfide + Ammonium + Pyruvate  (cytosol)
   Genes: CN28_RS08955

7. O-acetylhomoserine (thiol)-lyase, EC 2.5.1.49
   O-Acetyl-L-homoserine + Hydrogen sulfide -> Acetate + H+ + L-homocysteine  (cytosol)
   Genes: 760873.3.908.peg or 760873.3.909.peg

8. Cystathionine Beta-Synthase, EC 4.2.1.22
   L-homocysteine + L-serine -> L-cystathionine + H2O  (cytosol)
   Genes: 760873.3.2109_5.peg

9. cystathionine b-lyase, EC 4.4.1.8
   L-cystathionine + H2O -> L-homocysteine + Ammonium + Pyruvate  (cytosol)
   Genes: 760873.3.1221_18.peg

10. 5 methyltetrahydropteroyltriglutamate homocysteine S methyltransferase, EC 2.1.1.14
   5 Methyltetrahydropteroyltri L glutamate + L-homocysteine -> L-methionine + Tetrahydropteroyltri L glutamate  (cytosol)
   Genes: 760873.3.1304_18.peg

11. Methionine Adenosyltransferase, EC 2.5.1.6
   ATP + H2O + L-methionine -> S-Adenosyl-L-methionine + phosphate + Diphosphate  (cytosol)
   Genes: CN28_RS08580

12. L-methionine-S-oxide reductase, reversible, EC 1.8.4.13, 1.8.4.14
   L-Methionine Sulfoxide + Reduced thioredoxin <-> H2O + L-methionine + Oxidized thioredoxin  (cytosol)
   Genes: CN28_RS07950 or CN28_RS09020

13. O-succinylhomoserine lyase reversible, EC 4.2.99.9
   L-cysteine + O-Succinyl-L-homoserine <-> L-cystathionine + H+ + Succinate  (cytosol)
   Genes: CN28_RS09855

14. cysteine synthase, EC 2.5.1.47
   O-Acetyl-L-serine + Hydrogen sulfide -> Acetate + L-cysteine + H+  (cytosol)
   Genes: 760873.3.2109_5.peg

15. O-Acetyl-L-homoserine succinate-lyase (adding cysteine), EC 2.5.1.48
   O-Acetyl-L-homoserine + L-cysteine -> Acetate + L-cystathionine + H+  (cytosol)
   Genes: 760873.3.1414.peg

16. O-succinylhomoserine lyase (H2S), irreversible, EC 4.2.99.9
   Hydrogen sulfide + O-Succinyl-L-homoserine -> H+ + L-homocysteine + Succinate  (cytosol)
   Genes: CN28_RS14165

17. homoserine O-succinyltransferase, EC 2.3.1.46
   L-homoserine + Succinyl-CoA -> CoA + O-Succinyl-L-homoserine  (cytosol)
   Genes: 760873.3.1467.peg

18. O-succinylhomoserine lyase (elimination)
   H2O + O-Succinyl-L-homoserine -> 2-Oxobutanoate + H+ + Ammonium + Succinate  (cytosol)
   Genes: CN28_RS09855

19. Serine acetyltransferase (EC 2.3.1.30)
   Acetyl-CoA + L-serine -> O-Acetyl-L-serine + CoA  (cytosol)
   Genes: 760873.3.1301_1.peg or 760873.3.1991_3.peg

20. L-Serine Ammonia-Lyase Ec:4.3.1.17
   L-serine -> Ammonium + Pyruvate  (cytosol)
   Genes: CN28_RS03670 and CN28_RS03675

Genes: CN28_RS09340, CN28_RS06550, 760873.3.908.peg, 760873.3.909.peg, CN28_RS14165, CN28_RS08955, 760873.3.2109_5.peg, CN28_RS13410, 760873.3.1221_18.peg, 760873.3.1467.peg, CN28_RS08580, 760873.3.1414.peg, CN28_RS07950, CN28_RS09020, 760873.3.1304_18.peg, CN28_RS04845, 760873.3.1301_1.peg, 760873.3.1991_3.peg, CN28_RS09855, CN28_RS03670, CN28_RS03675